Valine, leucine and isoleucine degradation in Rhodopseudomonas palustris BisA53
Subsystem of KBase model GCF_000014825.1, a genome-scale metabolic model of Rhodopseudomonas palustris BisA53. It holds 16 reactions and 30 genes.
The model file names no subsystems; reactions are grouped by the subsystem or pathway that their identifiers have in BiGG, VMH, KEGG or MetaCyc, so a group may be only a fragment of its pathway.

reaction | equation | compartment | EC | gene rule | PMID
Propanoyl-CoA:carbon-dioxide ligase (ADP-forming) | ATP + Propionyl-CoA + H2CO3 => ADP + Phosphate + H+ + D-methylmalonyl-CoA | cytosol | 6.4.1.3 | RPE_RS17740 | -
Methylmalonyl-CoA epimerase | L-methylmalonyl-CoA <=> D-methylmalonyl-CoA | cytosol | 5.1.99.1 | RPE_RS12740 | -
(2S,3S)-3-hydroxy-2-methylbutanoyl-CoA:NAD+ oxidoreductase | NAD + 2-methyl-3-hydroxy-butyryl-CoA <=> NADH + H+ + 2-Methylacetoacetyl-CoA | cytosol | 1.1.1.178, 1.1.1.35 | RPE_RS03370 and RPE_RS10730 and RPE_RS18905 and RPE_RS16160 | -
acetyl-CoA:propanoyl-CoA 2-C-acetyltransferase | Acetyl-CoA + Propionyl-CoA <=> CoA + 2-Methylacetoacetyl-CoA | cytosol | 2.3.1.16, 2.3.1.9 | RPE_RS19135 and RPE_RS03365 and RPE_RS16130 and RPE_RS11910 and RPE_RS20975 and RPE_RS18895 | -
(S)-3-Hydroxy-3-methylglutaryl-CoA hydro-lyase (trans-3-methylglutaconyl-CoA-forming) | HMG-CoA <=> H2O + 3-Methylglutaconyl-CoA | cytosol | 4.2.1.18 | RPE_RS11320 | -
3-Methylcrotonoyl-CoA:carbon-dioxide ligase (ADP-forming) | ATP + H2CO3 + Dimethylacryloyl-CoA <=> ADP + Phosphate + H+ + 3-Methylglutaconyl-CoA | cytosol | 6.4.1.4 | RPE_RS14620 or RPE_RS14625 | -
L-Isoleucine:2-oxoglutarate aminotransferase | 2-Oxoglutarate + L-Isoleucine <=> L-Glutamate + 3MOP | cytosol | 2.6.1.42 | RPE_RS07165 | -
L-Valine:2-oxoglutarate aminotransferase | 2-Oxoglutarate + L-Valine <=> L-Glutamate + 3-Methyl-2-oxobutanoate | cytosol | 2.6.1.42, 2.6.1.6 | RPE_RS07165 | -
L-Leucine:2-oxoglutarate aminotransferase | 2-Oxoglutarate + L-Leucine <=> L-Glutamate + 4MOP | cytosol | 2.6.1.42, 2.6.1.6, 2.6.1.67 | RPE_RS07165 | -
(S)-3-Hydroxyisobutyryl-CoA hydro-lyase | H2O + Methacrylyl-CoA <=> (S)-3-Hydroxyisobutyryl-CoA | cytosol | 4.2.1.17 | RPE_RS11570 or (RPE_RS20625 and RPE_RS05420 and RPE_RS18905 and RPE_RS08570 and RPE_RS19020 and RPE_RS14345 and RPE_RS09915 and RPE_RS00605) | -
(S)-3-Hydroxyisobutyryl-CoA hydrolase | H2O + (S)-3-Hydroxyisobutyryl-CoA => CoA + H+ + 3-Hydroxyisobutyrate | cytosol | 3.1.2.4 | RPE_RS11975 | -
(2S,3S)-3-Hydroxy-2-methylbutanoyl-CoA hydro-liase | 2-methyl-3-hydroxy-butyryl-CoA <=> H2O + Tiglyl-CoA | cytosol | 4.2.1.17 | (RPE_RS20625 and RPE_RS05420 and RPE_RS18905 and RPE_RS08570 and RPE_RS19020 and RPE_RS14345 and RPE_RS09915 and RPE_RS00605) or RPE_RS03370 | -
Branched-chain acyl-CoA dehydrogenase | FADH2 + Tiglyl-CoA => FAD + H+ + 2-Methylbutyryl-CoA | cytosol | 1.3.99.12 | RPE_RS11970 | -
3-Methylbutanoyl-CoA:(acceptor) 2,3-oxidoreductase | FADH2 + Dimethylacryloyl-CoA => FAD + H+ + Isovaleryl-CoA | cytosol | 1.3.8.4, 1.3.99.10, 1.3.99.3 | RPE_RS21535 | -
L-Alanine:3-oxopropanoate aminotransferase | L-Alanine + 3-Oxo-2-methylpropanoate <=> Pyruvate + L-3-Amino-isobutyrate | cytosol | 2.6.1.18 | RPE_RS04610 | -
(R)-Methylmalonyl-CoA CoA-carbonylmutase | L-methylmalonyl-CoA <=> Succinyl-CoA | cytosol | 5.4.99.2 | RPE_RS09325 and RPE_RS16155 | -